One subsystem of Acinetobacter baumannii ATCC 17978 SEED model (ModelSEED/ProjectNotebooks), a genome-scale metabolic model of Acinetobacter baumannii ATCC 17978: 10 reactions and 9 genes.

- H2O + 3-Methyl-2-oxobutanoate + 5-10-Methylenetetrahydrofolate <-> Tetrahydrofolate + 2-Dehydropantoate in the cytosol. 5,10-Methylenetetrahydrofolate:3-methyl-2-oxobutanoate (EC 2.1.2.11), encoded by peg.583 and peg.584.
- NADP + Pantoate <-> NADPH + H+ + 2-Dehydropantoate in the cytosol. (R)-Pantoate:NADP+ 2-oxidoreductase (EC 1.1.1.169), encoded by peg.545.
- L-Aspartate + H+ -> CO2 + beta-Alanine in the cytosol. L-Aspartate 1-carboxy-lyase (EC 4.1.1.11), encoded by peg.853.
- ATP + beta-Alanine + Pantoate -> PPi + AMP + PAN in the cytosol. (R)-Pantoate:beta-alanine ligase (AMP-forming) (EC 6.3.2.1), encoded by peg.585.
- ATP + PAN <-> ADP + 4-phosphopantothenate in the cytosol. ATP:pantothenate 4'-phosphotransferase (EC 2.7.1.33), encoded by peg.819.
- CTP + L-Cysteine + 4-phosphopantothenate -> PPi + CMP + (R)-4'-Phosphopantothenoyl-L-cysteine in the cytosol. phosphopantothenate-cysteine ligase (EC 6.3.2.5), encoded by peg.3018.
- H+ + (R)-4'-Phosphopantothenoyl-L-cysteine -> CO2 + Phosphopantetheine in the cytosol. N-[(R)-4'-Phosphopantothenoyl]-L-cysteine carboxy-lyase (EC 4.1.1.36), encoded by peg.3018.
- ATP + Phosphopantetheine <-> PPi + Dephospho-CoA in the cytosol. ATP:pantetheine-4'-phosphate adenylyltransferase (EC 2.7.7.3), encoded by peg.869.
- ATP + Dephospho-CoA -> ADP + CoA in the cytosol. ATP:dephospho-CoA 3'-phosphotransferase (EC 2.7.1.24), encoded by peg.333.
- ATP + L-Cysteine + 4-phosphopantothenate -> PPi + AMP + (R)-4'-Phosphopantothenoyl-L-cysteine in the cytosol. (R)-4'-Phosphopantothenate:L-cysteine ligase (EC 6.3.2.5), encoded by peg.3018.

Genes: peg.583, peg.584, peg.333, peg.3018, peg.585, peg.819, peg.869, peg.545, peg.853

Subsystem: Coenzyme A Biosynthesis